Pathway: Carbon fixation pathways in prokaryotes - Haemophilus influenzae Rd KW20 (serotype d)
KEGG pathway hin00720
Organism: Haemophilus influenzae Rd KW20 (serotype d) (Prokaryotes > Bacteria > other Gammaproteobacteria > Haemophilus)
The steps and any description are KEGG's general ones. This genome's genes are matched to them by orthology.
Class: Metabolism > Energy metabolism

Carbon fixation is an important pathway for autotrophs living in various environments. Plants and cyanobacteria fix CO2 as organic compounds using solar energy mainly by the reductive pentose phosphate cycle (also called Calvin cycle, Calvin-Benson cycle, or Calvin-Benson-Bassham cycle). There are, at least, five additional carbon fixation pathways known to exist in autotrophic bacteria and archaea, which differ in reducing compounds, energy source, and oxygen sensitivity of enzymes. (i) The reductive citric acid cycle (Arnon-Buchanan cycle) is found in microaerophiles and anaerobes, such as green sulfur bacteria. In one complete turn of this cycle, four molecules of CO2 are fixed by the enzymes that are sensitive to oxygen, resulting in the production of one molecule of oxaloacetate, which is itself an intermediate of the cycle. (ii) The reductive acetyl-CoA pathway (Wood-Ljungdahl pathway) is found in strictly anaerobic bacteria and archaea (Proteobacteria, Planctomycetes, Spirochaetes, and Euryarchaeota), some of which are methane-forming. A bifunctional enzyme, carbon monoxide dehydrogenase/acetyl-CoA synthase, catalyzes the reactions from CO2 to CO and from CO2 to a methyl group, and then to generate acetyl-CoA. (iii) The 3-hydroxypropionate bicycle is found in some green non-sulphur bacteria of the family Chloroflexaceae. In one complete turn of this bicycle, three molecules of bicarbonate are converted into one molecule of pyruvate. In addition, this bicycle provides the secondary benefit of useful intermediates for biosynthesis: acetyl-CoA, glyoxylate, and succinyl-CoA. (iv) The hydroxypropionate-hydroxybutyrate cycle is found in aerobic Crenarchaeota, Acidianus, Metallosphaera, and Sulfolobales. Some of the intermediates and the carboxylation reactions are the same as in the 3-hydroxypropionate bicycle. One complete turn of this cycle generates two molecules of acetyl-CoA, one of which is reutilized in the the cycle and the other is removed for cell material biosynthesis. (v) The dicarboxylate-hydroxybutyrate cycle was named after its intermediates: succinate (a kind of dicarboxylate) and hydroxybutyrate. This cycle has been found only in Ignicoccus hospitals, a strictly anaerobic hyperthermophilic archaea. Recent genome study suggests that this cycle may exist in Desulfurococcales (to which Ignicoccus belongs) and Thermoproteales (a taxon close to the origin of archaea). The first half of the cycle, from acetyl-CoA to succinate-CoA, corresponds to the reductive citric acid cycle and the latter half of the cycle, from succinate-CoA to two molecules of acetyl-CoA, corresponds to the hydroxypropionate-hydroxybutyrate cycle.

Phosphate acetyltransferase-acetate kinase pathway, acetyl-CoA => acetate (module M00579, complete in this genome):
Step 1: Acetyl-CoA <=> Acetyl phosphate. Acetyl-CoA + Orthophosphate <=> CoA + Acetyl phosphate (R00230, EC 2.3.1.8). Catalysed by phosphate acetyltransferase: HI_1203.
Step 2: Acetyl phosphate <=> Acetate. ATP + Acetate <=> ADP + Acetyl phosphate (R00315, EC 2.7.2.1). Catalysed by acetate kinase: HI_1204.

Further reactions:
  Acetyl-CoA => Malonyl-CoA. ATP + Acetyl-CoA + HCO3- <=> ADP + Orthophosphate + Malonyl-CoA (R00742, EC 6.4.1.2). Catalysed by acetyl-CoA carboxylase, biotin carboxylase subunit: HI_0972; acetyl-CoA carboxylase carboxyl transferase subunit alpha: HI_0406; acetyl-CoA carboxylase carboxyl transferase subunit beta: HI_1260; acetyl-CoA carboxylase biotin carboxyl carrier protein: HI_0971.
  Succinate <=> Fumarate. Quinone + Succinate <=> Hydroquinone + Fumarate (R02164, EC 1.3.5.1). Catalysed by succinate dehydrogenase flavoprotein subunit: HI_0835; succinate dehydrogenase iron-sulfur subunit: HI_0834; succinate dehydrogenase subunit C: HI_0833; succinate dehydrogenase subunit D: HI_0832.
  Fumarate <=> (S)-Malate. (S)-Malate <=> Fumarate + H2O (R01082, EC 4.2.1.2). Catalysed by fumarate hydratase, class II: HI_1398.
  Acetoacetyl-CoA => Acetyl-CoA. 2 Acetyl-CoA <=> CoA + Acetoacetyl-CoA (R00238, EC 2.3.1.9). Catalysed by acetyl-CoA C-acetyltransferase: HI_0771.
  Phosphoenolpyruvate => Oxaloacetate. Orthophosphate + Oxaloacetate <=> H2O + Phosphoenolpyruvate + CO2 (R00345, EC 4.1.1.31). Catalysed by phosphoenolpyruvate carboxylase: HI_1636.
  Oxaloacetate => (S)-Malate. (S)-Malate + NAD+ <=> Oxaloacetate + NADH + H+ (R00342, EC 1.1.1.37). Catalysed by malate dehydrogenase: HI_1210.
  Succinate => Succinyl-CoA. ATP + Succinate + CoA <=> ADP + Orthophosphate + Succinyl-CoA (R00405, EC 6.2.1.5). Catalysed by succinyl-CoA synthetase alpha subunit: HI_1197; succinyl-CoA synthetase beta subunit: HI_1196.
  10-Formyltetrahydrofolate => 5,10-Methenyltetrahydrofolate. 5,10-Methenyltetrahydrofolate + H2O <=> 10-Formyltetrahydrofolate + H+ (R01655, EC 3.5.4.9). Catalysed by methylenetetrahydrofolate dehydrogenase (NADP+) / methenyltetrahydrofolate cyclohydrolase: HI_0609.
  5,10-Methenyltetrahydrofolate => 5,10-Methylenetetrahydrofolate. 5,10-Methylenetetrahydrofolate + NADP+ <=> 5,10-Methenyltetrahydrofolate + NADPH (R01220, EC 1.5.1.5). Catalysed by methylenetetrahydrofolate dehydrogenase (NADP+) / methenyltetrahydrofolate cyclohydrolase: HI_0609.
  5,10-Methylenetetrahydrofolate => 5-Methyltetrahydrofolate. 5-Methyltetrahydrofolate + NAD+ <=> 5,10-Methylenetetrahydrofolate + NADH + H+ (R07168, EC 1.5.1.54). Catalysed by methylenetetrahydrofolate reductase (NADH): HI_1444.

Modules complete in this genome:
  Phosphate acetyltransferase-acetate kinase pathway, acetyl-CoA => acetate (M00579)
